# Sulfur cycle - Martelella endophytica
KEGG pathway mey01320
Organism: Martelella endophytica (Prokaryotes > Bacteria > Alphaproteobacteria > Martelella)
Genes are placed on KEGG's reference pathway by orthology. The organism may not use every step.
Class: Pathway map

[Assimilatory sulfate reduction, sulfate => H2S (module M00176, complete in this genome)]
(1) Sulfate => Adenylyl sulfate. ATP + Sulfate <=> Diphosphate + Adenylyl sulfate (R00529, EC 2.7.7.4). Catalysed by bifunctional enzyme CysN/CysC: TM49_16780; sulfate adenylyltransferase subunit 2: TM49_16785.
(2) Adenylyl sulfate => 3'-Phosphoadenylyl sulfate. ATP + Adenylyl sulfate <=> ADP + 3'-Phosphoadenylyl sulfate (R00509, EC 2.7.1.25). Catalysed by bifunctional enzyme CysN/CysC: TM49_16780.
(3) 3'-Phosphoadenylyl sulfate => Sulfite. Thioredoxin + 3'-Phosphoadenylyl sulfate <=> Thioredoxin disulfide + Sulfite + Adenosine 3',5'-bisphosphate (R02021, EC 1.8.4.8). Catalysed by phosphoadenosine phosphosulfate reductase: TM49_01050.
(4) Sulfite => Hydrogen sulfide. Hydrogen sulfide + 3 NADP+ + 3 H2O <=> Sulfite + 3 NADPH + 3 H+ (R00858, EC 1.8.1.2). Catalysed by sulfite reductase (NADPH) flavoprotein alpha-component: TM49_04180; sulfite reductase (NADPH) hemoprotein beta-component: TM49_16480.

[Further reactions]
- Hydrogen sulfide => L-Cysteine. O-Acetyl-L-serine + Hydrogen sulfide <=> L-Cysteine + Acetate (R00897, EC 2.5.1.47). Catalysed by cysteine synthase: TM49_08815, TM49_15240.

[Modules complete in this genome]
- Cysteine biosynthesis, serine => cysteine (M00021)
- Assimilatory sulfate reduction, sulfate => H2S (M00176)
